Fatty acid synthesis in an organism or community that the file does not name
Subsystem of SRR9206191.asm1 (Gibbons-Lab/2021_microbiome_course_data), a genome-scale metabolic model of an organism or community that the file does not name. It holds 4 reactions and 7 genes.
The model file names no subsystems; reactions are grouped by the subsystem or pathway that their identifiers have in BiGG, VMH, KEGG or MetaCyc, so a group may be only a fragment of its pathway.

reaction | equation | compartment | EC | gene rule | PMID
Fatty acid biosynthesis (n-C14:1) | Dodecanoyl-ACP (n-C12:0ACP) + 2 H+ + Malonyl-[acyl-carrier protein] + NADPH => Acyl carrier protein + CO2 + H2O + NADP+ + Cis-tetradec-7-enoyl-[acyl-carrier protein] (n-C14:1) | cytosol | - | (k141_107_24 and k141_110_61 and k141_111_133 and k141_27_44 and k141_35_441) or (k141_110_61 and k141_111_133 and k141_27_44 and k141_35_441 and k141_90_70) | -
B-ketoacyl synthetase (octadecanoate) | Acetyl-CoA + 23 H+ + 8 Malonyl CoA + 16 NADPH => 8 CO2 + 9 CoA + 7 H2O + 16 NADP+ + Octadecanoate (n-C18:0) | cytosol | 2.3.1.41 | (k141_107_24 and k141_110_61 and k141_33_328 and k141_35_441) or (k141_107_24 and k141_110_61 and k141_111_133 and k141_33_328 and k141_35_441) | -
B-ketoacyl synthetase (n-C18:1) | Acetyl-CoA + 22 H+ + 8 Malonyl CoA + 15 NADPH => 8 CO2 + 9 CoA + 7 H2O + 15 NADP+ + Octadecenoate (n-C18:1) | cytosol | - | (k141_107_24 and k141_110_61 and k141_33_328 and k141_35_441) or (k141_107_24 and k141_110_61 and k141_111_133 and k141_33_328 and k141_35_441) | -
B-ketoacyl synthetase (n-C16:1) | Acetyl-CoA + 19 H+ + 7 Malonyl CoA + 13 NADPH => 7 CO2 + 8 CoA + 6 H2O + Hexadecenoate (n-C16:1) + 13 NADP+ | cytosol | - | (k141_107_24 and k141_110_61 and k141_33_328 and k141_35_441) or (k141_107_24 and k141_110_61 and k141_111_133 and k141_33_328 and k141_35_441) | -

Genes: k141_107_24, k141_110_61, k141_111_133, k141_27_44, k141_35_441, k141_90_70, k141_33_328